Path2Models BMID000000142061: Zeatin biosynthesis
Organism: Helicobacter pylori (strain Gambia94/24)
1 reaction and 1 gene.
The model assigns no subsystems; reactions are grouped by the KEGG pathway of their KEGG reaction, so a group may be only a fragment of its pathway. Arrows are two-way because the pipeline did not curate directions.

1. delta2-isopentenyl-diphosphate:tRNA isopentenyltransferase, EC 2.5.1.75, 2.5.1.8
   Dimethylallyl diphosphate + polynucleotide ⇌ diphosphate(3-) + tRNA containing 6-isopentenyladenosine  (intracellular)
   Genes: HPGAM_07230
   KEGG R01122